Folate biosynthesis in an organism or community that the file does not name
Subsystem of YH_bin_36_pep (JianfengLiu1/Biohydrogen_GEMs_iMeta), a genome-scale metabolic model of an organism or community that the file does not name. It holds 3 reactions and 2 genes.
The model file names no subsystems; reactions are grouped by the subsystem or pathway that their identifiers have in BiGG, VMH, KEGG or MetaCyc, so a group may be only a fragment of its pathway.

1. Dihydroneopterin aldolase (DHNPA_1)
   Dihydroneopterin → 2 Amino 4 hydroxy 6 hydroxymethyl 7 8 dihydropteridine + Glycolaldehyde  (cytosol)
   Genes: YH_bin_36_GM001640

2. Dihydropteroate synthase (DHPS)
   2 Amino 4 hydroxy 6 hydroxymethyl 7 8 dihydropteridine + 4-Aminobenzoate → Dihydropteroate + H2O  (cytosol)
   Genes: YH_bin_36_GM001260

3. 5,6,7,8-Tetrahydrofolate:NADP+ oxidoreductase (THFOR2), EC 1.5.1.3
   Folate + 2 H+ + 2 NADPH → 2 NADP+ + 5,6,7,8-Tetrahydrofolate  (cytosol)

Genes: YH_bin_36_GM001640, YH_bin_36_GM001260